BIGb0393 (Mvgnu/glyclact): genome-scale metabolic model of an organism or community that the file does not name
File BIGb0393.xml in the GitHub repository Mvgnu/glyclact.

The model has 3191 reactions, 2000 metabolites and 1661 genes. Metabolites by compartment: cytosol 1093, periplasm 467, extracellular space 440.
The model file names no subsystems; reactions are grouped by the subsystem or pathway that their identifiers have in BiGG, VMH, KEGG or MetaCyc, so a group may be only a fragment of its pathway.

Subsystems (reactions, genes):
- Reactions with no subsystem: 456, 21
- Transport, Inner Membrane: 380, 315
- Transport, Outer Membrane Porin: 282, 9
- Alternate Carbon Metabolism: 192, 182
- Glycerophospholipid metabolism: 156, 27
- Transport: 155, 137
- Cofactor and Prosthetic Group Biosynthesis: 150, 173
- Nucleotide Salvage Pathway: 147, 127
- Inorganic Ion Transport and Metabolism: 96, 103
- Transport, Outer Membrane: 88, 31
- Membrane Lipid Metabolism: 54, 14
- Cell Envelope Biosynthesis: 51, 37
- PHAs Metabolism: 49, 1
- Arginine and proline metabolism: 49, 48
- Oxidative Phosphorylation: 42, 73
- Murein Recycling: 37, 45
- Transport, extracellular: 29, 18
- Purine and Pyrimidine Biosynthesis: 27, 32
- Amino Acid Metabolism: 25, 4
- Tyrosine, Tryptophan, and Phenylalanine Metabolism: 25, 30
- Glycolysis / Gluconeogenesis: 22, 44
- Methionine Metabolism: 22, 24
- Valine, leucine, and isoleucine metabolism: 21, 24
- Transport, ABC system: 21, 40
- Threonine and Lysine Metabolism: 19, 33
- Cysteine Metabolism: 18, 38
- Transport, solvent extrusion: 17, 11
- Histidine metabolism: 17, 18
- Glycine and Serine Metabolism: 16, 23
- Carbohydrates and related molecules: 16, 10
- Nitrogen metabolism: 15, 19
- Exchange and demand reactions: 15, 0
- Pyruvate metabolism: 15, 23
- Murein Biosynthesis: 15, 16
- Pentose phosphate pathway: 14, 25
- Butanoate metabolism: 12, 9
- ATP-driven transport: 12, 13
- Alternate Carbon and Nitrogen source, Amines and Polyamines Metabolism: 12, 5
- Citric Acid Cycle: 11, 15
- Xenobiotic tolerance: 11, 8
- Fatty Acid Metabolism: 10, 2
- Amino acids and related molecules: 10, 4
- 4 hydroxyphenylacetate catabolism: 9, 4
- Alanine and Aspartate Metabolism: 9, 15
- Cofactor and Prosthetic Group Metabolism: 9, 10
- Iron uptake and metabolism: 9, 7
- Alternate Carbon and Nitrogen source, Dipeptide Metabolism: 8, 1
- Starch and sucrose metabolism: 8, 2
- Valine, leucine and isoleucine degradation: 8, 2
- Phosphate and sulfur: 8, 2
- Folate Metabolism: 8, 12
- Anaplerotic Reactions: 8, 9
- Metabolite Repair: 8, 2
- Aromatic Compounds Degradation, B Ketoadipate pathway: 7, 2
- Alternate Carbon, Levulinate Metabolism: 7, 1
- Fructose and mannose metabolism: 7, 6
- Sulfur metabolism: 7, 3
- Methylglyoxal Metabolism: 7, 16
- Aromatic Compound degradation: 7, 1
- Glutamate metabolism: 7, 8
- Aromatic Compounds Degradation, Nicotinic acid pathway: 6, 1
- Lysine degradation: 6, 0
- Lysine metabolism: 6, 7
- Glyoxylate and dicarboxylate metabolism: 6, 5
- Pentose and glucuronate interconversions: 5, 4
- Fatty Acid Degradation: 5, 4
- Glycine, serine and threonine metabolism: 5, 5
- Pyrimidine catabolism: 5, 2
- Glyoxylate Metabolism: 5, 5
- Fatty acid activation: 5, 1
- Tyrosine metabolism: 5, 6
- Central Metabolism: 4, 5
- Aromatic Acid Breakdown: 4, 5
- Lipids: 4, 4
- Nucleotides: 4, 1
- Heavy Metal Tolerance: 4, 1
- Nucleotide Metabolism: 4, 3
- Fatty acid synthesis: 4, 4
- Aromatic Compounds Degradation, Gallic acid Metabolism: 4, 4
- Glycolysis: 3, 5
- Alternate Carbon and Nitrogen source, Nucleotide Metabolism: 3, 2
- penicillin breakdown: 3, 3
- Energy Production and Conversion: 3, 1
- Secondary transporters: 3, 3
- Phosphonate and phosphinate metabolism: 3, 1
- Glycerolipid metabolism: 3, 7
- Redox Metabolism: 3, 2
- Tryptophan metabolism: 3, 4
- Other Amino Acid Metabolism: 3, 6
- Alternate Carbon, Ascorbate and Aldarate Metabolism: 3, 1
- Alternate Carbon source: 3, 0
- Alternate Carbon and Nitrogen source, D Amino acids Metabolism: 2, 1
- Benzoate degradation: 2, 0
- Carbohydrate Metabolism: 2, 2
- Selenoamino acid metabolism: 2, 0
- Transport of unknown mechanism: 2, 0
- Stickland Reaction: 2, 1
- Pyrimidine metabolism: 2, 2
- ROS Detoxification: 2, 5
- Cell Envelope Biosynthesis, Cellulose Metabolism: 2, 4
- Galactose metabolism: 2, 1
- Energy Metabolism: 2, 1
- Membrane bioenergetics: 2, 1
- Inositol Metabolism: 2, 3
- PEP-dependent transporter: 2, 0
- Purine metabolism: 2, 1
- Glutathione metabolism: 2, 6
- Amino acid metabolism: Valine, Leucine and Isoleucine biosynthesis: 2, 0
- Propanoate metabolism: 2, 0
- Channel-type facilitator: 2, 5
- Biomass and maintenance functions: 2, 2
- Phenylalanine metabolism: 2, 1
- Phenylalanine, tyrosine and tryptophan biosynthesis: 2, 1
- Urea cycle and metabolism of amino groups: 1, 1
- Riboflavin metabolism: 1, 4
- Coenzymes and prosthetic groups: 1, 2
- IMP Biosynthesis: 1, 1
- Urea cycle/amino group metabolism: 1, 1
- Cellulose Metabolism: 1, 1
- Other function: 1, 1
- Sulfite metabolism: 1, 4
- Alternate Carbon and Nitrogen source, Ectoine Metabolism: 1, 0
- Folate biosynthesis: 1, 0
- One carbon pool by folate: 1, 0
- Methionine Salvage: 1, 1
- Methane metabolism: 1, 3
- Cholesterol metabolism: 1, 1
- Vitamin B12 and protoheme metabolism: 1, 0
- Membrane Metabolism: 1, 0
- Putative Transporters: 1, 1
- Calvin cycle/Pentose phosphate pathway: 1, 1
- Citrate cycle (TCA cycle): 1, 1
- Polyprenyl Metabolism: 1, 0
- Fatty acid elongation: 1, 1
- L-alpha-aminoadipic acid (L-AAA) biosynthesis: 1, 0
- Alternate Carbon: 1, 0
- Cysteine and methionine metabolism: 1, 1
- Lipid Metabolism: 1, 1
- Nicotinate and nicotinamide metabolism: 1, 0
- beta-Alanine metabolism: 1, 2
- Other: 1, 0
- NO3 transport: 1, 2
- D-Arginine and D-ornithine metabolism: 1, 1
- ORN transport: 1, 1
- Photorespiration/Glyoxylate Degredation: 1, 1
- Porphyrin and chlorophyll metabolism: 1, 1
- Aromatic Compounds Degradation, Phenylacetyl CoA Catabolom: 1, 0
- Aromatic Compounds Degradation, Homogentisate pathway: 1, 0
- Phosphonate and phosphate metabolism: 1, 0
- Purine metabolism (De novo): 1, 0
- Translation: 1, 1
- Vitamin B6 metabolism: 1, 1
- superoxide radicals degradation: 1, 1
- Oxidoreduction of electron transfer metabolites: 1, 1
- MAL transport: 1, 0
- Sulfur Cysteine and methionine metabolism: 1, 0
- Thiamine metabolism: 1, 1
- Nucleotide interconversion: 1, 0
- Aminosugar metabolism: 1, 2
- Nucleotides and nucleic acids: 1, 4
- Ubiquinone and other terpenoid-quinone biosynthesis: 1, 0

Biomass reaction Biomass reaction: 0.000223 10-Formyltetrahydrofolate + 0.513689 L-Alanine + 0.000223 S-Adenosyl-L-methionine + 0.295792 L-Arginine + 0.241055 L-Asparagine + 0.241055 L-Aspartate + 54.1248 ATP + 0.005205 Calcium + 0.005205 Chloride + 0.000576 Coenzyme A + 0.0001 Co2+ + 0.133508 CTP + 0.000709 Copper + 0.09158 L-Cysteine + 0.026166 DATP + 0.027017 DCTP + 0.027017 DGTP + 0.026166 DTTP + 0.000223 Flavin adenine dinucleotide oxidized + 0.006715 Fe2+ + 0.007808 Iron (Fe3+) + 0.26316 L-Glutamine + 0.26316 L-Glutamate + 0.612638 Glycine + 0.215096 GTP + 48.6015 H2O + 0.094738 L-Histidine + 0.290529 L-Isoleucine + 0.195193 Potassium + 0.450531 L-Leucine + 0.343161 L-Lysine + 0.153686 L-Methionine + 0.008675 Magnesium + 0.000223 5,10-Methylenetetrahydrofolate + 0.000691 Manganese + 0.0001 Menaquinol 8 + 0.001831 Nicotinamide adenine dinucleotide + 0.000447 Nicotinamide adenine dinucleotide phosphate + 0.185265 L-Phenylalanine + 0.221055 L-Proline + 0.000223 Pyridoxal 5'-phosphate + 0.000223 Riboflavin C17H20N4O6 + 0.215792 L-Serine + 0.004338 Sulfate + 0.000223 5,6,7,8-Tetrahydrofolate + 0.000223 Thiamine diphosphate + 0.253687 L-Threonine + 0.056843 L-Tryptophan + 0.137896 L-Tyrosine + 0.1 Undecaprenyl-diphospho-N-acetylmuramoyl-(N-acetylglucosamine)-L-ala-D-glu-meso-2,6-diaminopimeloyl-D-ala-D-ala + 0.144104 UTP + 0.423162 L-Valine + 0.000341 Zinc => 53.95 ADP + 53.95 H+ + 53.9457 Phosphate + 0.773903 Diphosphate